Valine, leucine, and isoleucine metabolism in Salmonella enterica subsp enterica serovar Agona str 48 E 08
Subsystem of AGORA2 Salmonella enterica subsp enterica serovar Agona str 48 E 08, a genome-scale metabolic model of Salmonella enterica subsp enterica serovar Agona str 48 E 08, version 2.01. It holds 35 reactions and 37 genes.

1. acyl-CoA dehydrogenase (Isobutiryl-CoA) (ACOADH2), EC 1.3.8.1
   2 isobutyryl-CoA(4-) + O2 -> 2 2-Methylprop-2-enoyl-CoA + 2 H2O  (cytosol)
   Genes: SA48_RS25675
   MetaNetX MNXR428

2. (2S)-alpha-Leucine 2,3-aminomutase (ALAM)
   L-leucine <-> (3R)-beta-Leucine  (cytosol)
   Genes: SA48_RS07405

3. dihydroxy-acid dehydratase (2,3-dihydroxy-3-methylbutanoate) (DHAD1), EC 4.2.1.9
   (R)-2,3-Dihydroxy-3-methylbutanoate -> 3-methyl-2-oxobutanoate + H2O  (cytosol)
   Genes: 1265675.3.4089.peg
   MetaNetX MNXR68691

4. 3-methyl-2-oxobutanoate synthase (3MOBS), EC 2.3.3.13, 4.1.3.12
   3-Carboxy-3-hydroxy-4-methylpentanoate + CoA + H+ <-> 3-methyl-2-oxobutanoate + Acetyl-CoA + H2O  (cytosol)
   Genes: 1265675.3.1146.peg
   MetaNetX MNXR3135

5. Valine Transaminase (VALTA), EC 2.6.1.42, 2.6.1.6
   2-Oxoglutarate + L-valine <-> 3-methyl-2-oxobutanoate + L-glutamate  (cytosol)
   Genes: 1265675.3.4090_18.peg
   KEGG R01214; MetaNetX MNXR96230

6. Valine-pyruvate aminotransferase, reversible (VPAMTr), EC 2.6.1.66
   Pyruvate + L-valine <-> 3-methyl-2-oxobutanoate + L-alanine  (cytosol)
   Genes: 1265675.3.1703.peg
   MetaNetX MNXR5342

7. Isoleucine Transaminase (ILETA), EC 2.6.1.42
   2-Oxoglutarate + L-isoleucine <-> 3-methyl-2-oxopentanoate + L-glutamate  (cytosol)
   Genes: 1265675.3.4090_18.peg
   Rhea 24804; KEGG R02199; MetaNetX MNXR96228

8. 2-oxoisovalerate dehydrogenase (acylating; 3-methyl-2-oxopentanoate) (OIVD3), EC 1.2.1.25
   3-methyl-2-oxopentanoate + CoA + NAD+ -> 2-methylbutanoyl-CoA(4-) + CO2 + NADH  (cytosol)
   MetaNetX MNXR79602

9. (S)-2-methylbutanoyl-CoA:oxygen 2,3-oxidoreductase (ACOAD20), EC 1.3.8.1
   2 2-methylbutanoyl-CoA(4-) + O2 -> 2 2-methylcrotonoyl-CoA(4-) + 2 H2O  (cytosol)
   Genes: SA48_RS25675
   MetaNetX MNXR79601

10. Leucine Transaminase (LEUTA), EC 2.6.1.42, 2.6.1.6, 2.6.1.67
   2-Oxoglutarate + L-leucine <-> 4-methyl-2-oxopentanoate + L-glutamate  (cytosol)
   Genes: 1265675.3.4090_18.peg
   Rhea 18324; KEGG R01090; MetaNetX MNXR96229

11. 2-oxoisovalerate dehydrogenase (acylating; 4-methyl-2-oxopentaoate) (OIVD1r), EC 1.2.1.25
   4-methyl-2-oxopentanoate + CoA + NAD+ <-> CO2 + Isovaleryl-CoA + NADH  (cytosol)
   MetaNetX MNXR3955

12. 3 hydroxyisobutyrate dehydrogenase (HIBD), EC 1.1.1.31
   3-hydroxy-2-methylpropanoate + NAD+ -> 2-methyl-3-oxopropanoate + H+ + NADH  (cytosol)
   Genes: SA48_RS07795 or SA48_RS24865
   MetaNetX MNXR2960

13. methylmalonate-semialdehyde dehydrogenase (MMSAD1), EC 1.2.1.27
   2-methyl-3-oxopropanoate + CoA + NAD+ -> CO2 + NADH + Propanoyl-CoA  (cytosol)
   Genes: SA48_RS26420
   MetaNetX MNXR3609

14. (2R,3S)-3-methylmalate:NAD+ oxidoreductase (IPMD2)
   D-erythro-3-Methylmalate + NAD+ -> 2-Oxobutanoate + CO2 + NADH  (cytosol)
   Genes: 1265675.3.1145.peg

15. (S)-2-Aceto-2-hydroxybutanoate pyruvate-lyase (carboxylating) (ACHBPL), EC 2.2.1.6
   2-Oxobutanoate + Hydroxy ethyl Thiamin diphosphate <-> (S)-2-Aceto-2-hydroxybutanoate + Thiamine diphosphate  (cytosol)
   Genes: 1265675.3.1148_6.peg or 1265675.3.1149_7.peg or 1265675.3.1561_6.peg or 1265675.3.1562_7.peg or 1265675.3.4091_7.peg or 1265675.3.4092_6.peg
   MetaNetX MNXR79679

16. (S)-2-Aceto-2-hydroxybutanoate isomerase (2AHBUTI), EC 1.1.1.86, 5.4.99.3
   (S)-2-Aceto-2-hydroxybutanoate <-> (R)-3-Hydroxy-3-methyl-2-oxopentanoate  (cytosol)
   Genes: (SA48_RS25200 or WP_000024941.1) or (WP_000024941.1 or SA48_RS25200)
   MetaNetX MNXR76597

17. (R)-2,3-Dihydroxy-3-methylpentanoate:NADP+ oxidoreductase (23DHMPO), EC 1.1.1.86
   (R)-2,3-Dihydroxy-3-methylpentanoate + NADP+ <-> (R)-3-Hydroxy-3-methyl-2-oxopentanoate + H+ + NADPH  (cytosol)
   Genes: (WP_000024941.1 or SA48_RS25200) or (SA48_RS25200 or WP_000024941.1)
   MetaNetX MNXR83171

18. ketol-acid reductoisomerase (2-Acetolactate) (KARA2), EC 1.1.1.86
   (S)-2-Aceto-2-hydroxybutanoate + H+ + NADPH <-> (R)-2,3-Dihydroxy-3-methylpentanoate + NADP+  (cytosol)
   Genes: 1265675.3.4084.peg

19. Dihydroxy-acid dehydratase (2,3-dihydroxy-3-methylpentanoate) (DHAD2), EC 4.2.1.9
   (R)-2,3-Dihydroxy-3-methylpentanoate -> 3-methyl-2-oxopentanoate + H2O  (cytosol)
   Genes: 1265675.3.4089.peg
   MetaNetX MNXR79704

20. pyruvatethiamin diphosphate acetaldehydetransferase (ACLS_a), EC 2.2.1.6
   H+ + Pyruvate + Thiamine diphosphate -> CO2 + Hydroxy ethyl Thiamin diphosphate  (cytosol)
   Genes: SA48_RS07880 or ((SA48_RS13885 or SA48_RS25240 or SA48_RS12045) and (SA48_RS13890 or WP_001563086.1 or SA48_RS25235 or SA48_RS12050)) or SA48_RS12235 or WP_000168438.1 or SA48_RS07880
   MetaNetX MNXR73600

21. 2-Acetolactate pyruvate-lyase (carboxylating) (ACLS_b), EC 2.2.1.6
   (S)-2-Acetolactate + Thiamine diphosphate <-> Hydroxy ethyl Thiamin diphosphate + Pyruvate  (cytosol)
   Genes: 1265675.3.1148_6.peg or 1265675.3.1149_7.peg or 1265675.3.1561_6.peg or 1265675.3.1562_7.peg or 1265675.3.4091_7.peg or 1265675.3.4092_6.peg
   MetaNetX MNXR70454

22. acetolactate synthase (ACLS), EC 2.2.1.6
   H+ + 2 Pyruvate -> (S)-2-Acetolactate + CO2  (cytosol)
   Genes: WP_000168438.1
   MetaNetX MNXR68259

23. (S)-2-Acetolactate isomerase (ALACI), EC 5.4.99.3, 1.1.1.86
   (S)-2-Acetolactate <-> 2-Oxo-3-hydroxyisovalerate  (cytosol)
   Genes: 1265675.3.4084.peg
   MetaNetX MNXR74397

24. ketol-acid reductoisomerase (2,3-dihydroxy-3-methylbutanoate) (KARA3), EC 1.1.1.86
   (R)-2,3-Dihydroxy-3-methylbutanoate + NADP+ <-> 2-Oxo-3-hydroxyisovalerate + H+ + NADPH  (cytosol)
   Genes: 1265675.3.4084.peg
   MetaNetX MNXR74267

25. ketol-acid reductoisomerase (2,3-dihydroxy-3-methylbutanoate) (KARA1), EC 1.1.1.86
   (R)-2,3-Dihydroxy-3-methylbutanoate + NADP+ <-> (S)-2-Acetolactate + H+ + NADPH  (cytosol)
   Genes: 1265675.3.4084.peg
   MetaNetX MNXR69294

26. Lipoamide synthase (LPAMS), EC 1.2.4.1
   S-Acetyldihydrolipoamide + Thiamine diphosphate -> Hydroxy ethyl Thiamin diphosphate + lipoamide  (cytosol)
   Genes: SA48_RS12235
   MetaNetX MNXR79609

27. 3-isopropylmalate dehydrogenase (EC 1.1.1.85) (IPMDr)
   3-Carboxy-2-hydroxy-4-methylpentanoate + NAD+ <-> 3-Carboxy-4-methyl-2-oxopentanoate + H+ + NADH  (cytosol)
   Genes: 1265675.3.1145.peg
   MetaNetX MNXR3132

28. 2-Oxo-4-methyl-3-carboxypentanoate decarboxylation (OMCDC), EC 1.1.1.85
   3-Carboxy-4-methyl-2-oxopentanoate + H+ -> 4-methyl-2-oxopentanoate + CO2  (cytosol)
   MetaNetX MNXR3962

29. 3-isopropylmalate dehydratase (IPPMIa), EC 4.2.1.33
   3-Carboxy-2-hydroxy-4-methylpentanoate <-> 2-Isopropylmaleate + H2O  (cytosol)
   Genes: 1265675.3.1143_16.peg or 1265675.3.1144_15.peg or 1265675.3.301_15.peg or 1265675.3.302_16.peg
   MetaNetX MNXR3134

30. 2-isopropylmalate hydratase (IPPMIb), EC 4.2.1.33
   2-Isopropylmaleate + H2O <-> 3-Carboxy-3-hydroxy-4-methylpentanoate  (cytosol)
   Genes: 1265675.3.1143_16.peg or 1265675.3.1144_15.peg or 1265675.3.301_15.peg or 1265675.3.302_16.peg
   MetaNetX MNXR3133

31. 2-Methylacetyl-CoA thiolase (MACCOAT), EC 2.3.1.16
   2-methylacetoacetyl-CoA(4-) + CoA -> Acetyl-CoA + Propanoyl-CoA  (cytosol)
   Genes: SA48_RS24870 or SA48_RS07800
   MetaNetX MNXR342

32. (2R,3S)-2-methylmalyl-CoA hydro-lyase (2-methylfumaryl-CoA-forming) (MMCOAHL)
   L-erythro-3-Methylmalyl-CoA <-> H2O + H+ + Mesaconyl-CoA  (cytosol)
   Genes: SA48_RS07795 or SA48_RS24865

33. methylmalonate-semialdehyde dehydrogenase (propanol) (MMSAD2), EC 1.2.1.27
   CoA + NAD+ + Propanal -> H+ + NADH + Propanoyl-CoA  (cytosol)
   Genes: SA48_RS22880
   MetaNetX MNXR3606

34. methylmalonate-semialdehyde dehydrogenase (malonic semialdehyde) (MMSAD3), EC 1.2.1.27
   CoA + 3-oxopropanoate + NAD+ -> Acetyl-CoA + CO2 + NADH  (cytosol)
   Genes: SA48_RS26420
   MetaNetX MNXR3607

35. L-Valine carboxy-lyase (VALCL)
   H+ + L-valine <-> CO2 + Isobutylamine  (cytosol)
   Genes: WP_000992186.1

Genes: WP_000024941.1, SA48_RS25200, 1265675.3.1146.peg, 1265675.3.1148_6.peg, 1265675.3.1149_7.peg, 1265675.3.1561_6.peg, 1265675.3.1562_7.peg, 1265675.3.4091_7.peg, 1265675.3.4092_6.peg, WP_000168438.1, SA48_RS07880, SA48_RS13885, SA48_RS25240, SA48_RS12045, SA48_RS13890, WP_001563086.1, SA48_RS25235, SA48_RS12050, SA48_RS12235, SA48_RS25675, 1265675.3.4084.peg, SA48_RS07405, 1265675.3.4089.peg, SA48_RS07795, SA48_RS24865, 1265675.3.4090_18.peg, 1265675.3.1145.peg, 1265675.3.1143_16.peg, 1265675.3.1144_15.peg, 1265675.3.301_15.peg, 1265675.3.302_16.peg, SA48_RS24870, SA48_RS07800, SA48_RS26420, SA48_RS22880, WP_000992186.1, 1265675.3.1703.peg